# Cardiolipin Biosynthesis CL(13:0/18:0/22:0/22:0) (SMP0269900)

Organism: Mus musculus
Category: Metabolite Pathway / Metabolic

## Description
Cardiolipin (CL) is an important component of the inner mitochondrial membrane where it constitutes about 20% of the total lipid composition. It is essential for the optimal function of numerous enzymes that are involved in mitochondrial energy metabolism (Wikipedia). Cardiolipin biosynthesis occurs mainly in the mitochondria, but there also exists an alternative synthesis route for CDP-diacylglycerol that takes place in the endoplasmic reticulum. This second route may supplement this pathway. All membrane-localized enzymes are coloured dark green in the image. First, dihydroxyacetone phosphate (or glycerone phosphate) from glycolysis is used by the cytosolic enzyme glycerol-3-phosphate dehydrogenase [NAD(+)] to synthesize sn-glycerol 3-phosphate. Second, the mitochondrial outer membrane enzyme glycerol-3-phosphate acyltransferase esterifies an acyl-group to the sn-1 position of sn-glycerol 3-phosphate to form 1-acyl-sn-glycerol 3-phosphate (lysophosphatidic acid or LPA). Third, the enzyme 1-acyl-sn-glycerol-3-phosphate acyltransferase converts LPA into phosphatidic acid (PA or 1,2-diacyl-sn-glycerol 3-phosphate) by esterifying an acyl-group to the sn-2 position of the glycerol backbone. PA is then transferred to the inner mitochondrial membrane to continue cardiolipin synthesis. Fourth, magnesium-dependent phosphatidate cytidylyltransferase catalyzes the conversion of PA into CDP-diacylglycerol. Fifth, CDP-diacylglycerol--glycerol-3-phosphate 3-phosphatidyltransferase synthesizes phosphatidylglycerophosphate (PGP). Sixth, phosphatidylglycerophosphatase and protein-tyrosine phosphatase dephosphorylates PGP to form phosphatidylglycerol (PG). Last, cardiolipin synthase catalyzes the synthesis of cardiolipin by transferring a phosphatidyl group from a second CDP-diacylglycerol to PG. It requires a divalent metal cation cofactor.

## References
PMID 3027100, PMID 3755721, PMID 3015943, PMID 1721057, PMID 16682971, PMID 16141072